Fatty acid biosynthesis in Saccharomyces cerevisiae S288C
Subsystem of The Consensus Genome-Scale Metabolic Model of Yeast (hongzhonglu/digital_cell_course), a genome-scale metabolic model of Saccharomyces cerevisiae S288C. It holds 21 reactions and 10 genes.

reaction | equation | compartment | EC | gene rule | PMID
acetyl-CoA ACP transacylase | acetyl-CoA + ACP1 ⇌ acetyl-ACP + CoA | mitochondrion | - | ACP1 [YKL192C] | 15387819
acetyl-CoA carboxylase, reaction | acetyl-CoA + ATP + bicarbonate → ADP + H+ + malonyl-CoA + phosphate | cytoplasm | 6.3.4.14 | BPL1 [YDL141W] and ACC1 [YNR016C] | -
fatty-acyl-CoA synthase (n-C16:0CoA) | acetyl-CoA + 21 H+ + 7 malonyl-CoA + 14 NADPH → 7 CO2 + 7 CoA + 7 H2O + 14 NADP(+) + palmitoyl-CoA | cytoplasm | 2.3.1.86 | FAS1 [YKL182W] and FAS2 [YPL231W] | 22345606
fatty-acyl-CoA synthase (n-C18:0CoA) | acetyl-CoA + 24 H+ + 8 malonyl-CoA + 16 NADPH → 8 CO2 + 8 CoA + 8 H2O + 16 NADP(+) + stearoyl-CoA | cytoplasm | 2.3.1.86 | FAS1 [YKL182W] and FAS2 [YPL231W] | 22345606
fatty-acid--CoA ligase (tetradecanoate), ER membrane | CoA + ATP + myristate ⇌ myristoyl-CoA + AMP + diphosphate | endoplasmic reticulum membrane | 6.2.1.3 | FAA4 [YMR246W] or FAA1 [YOR317W] | 22345606
fatty-acid--CoA ligase (hexadecanoate), ER membrane | CoA + ATP + palmitate ⇌ palmitoyl-CoA + AMP + diphosphate | endoplasmic reticulum membrane | 6.2.1.3 | FAA4 [YMR246W] or FAA1 [YOR317W] | 22345606
fatty-acid--CoA ligase (hexadecenoate), ER membrane | CoA + ATP + palmitoleate ⇌ palmitoleoyl-CoA(4-) + AMP + diphosphate | endoplasmic reticulum membrane | 6.2.1.3 | FAA4 [YMR246W] or FAA1 [YOR317W] | 22345606
fatty-acid--CoA ligase (octadecanoate), ER membrane | CoA + ATP + stearate ⇌ stearoyl-CoA + AMP + diphosphate | endoplasmic reticulum membrane | 6.2.1.3 | FAA4 [YMR246W] or FAA1 [YOR317W] | 22345606
fatty-acid--CoA ligase (octadecenoate), ER membrane | CoA + ATP + oleate ⇌ oleoyl-CoA + AMP + diphosphate | endoplasmic reticulum membrane | 6.2.1.3 | FAA4 [YMR246W] or FAA1 [YOR317W] | 22345606
fatty-acid--CoA ligase (tetradecanoate), lipid particle | CoA + ATP + myristate ⇌ diphosphate + AMP + myristoyl-CoA | lipid particle | 6.2.1.3 | FAA4 [YMR246W] or FAA1 [YOR317W] | 22345606
fatty-acid--CoA ligase (hexadecanoate), lipid particle | CoA + ATP + palmitate ⇌ diphosphate + AMP + palmitoyl-CoA | lipid particle | 6.2.1.3 | FAA4 [YMR246W] or FAA1 [YOR317W] | 22345606
fatty-acid--CoA ligase (hexadecenoate), lipid particle | CoA + ATP + palmitoleate ⇌ diphosphate + AMP + palmitoleoyl-CoA(4-) | lipid particle | 6.2.1.3 | FAA4 [YMR246W] or FAA1 [YOR317W] | 22345606
fatty-acid--CoA ligase (octadecanoate), lipid particle | CoA + ATP + stearate ⇌ diphosphate + AMP + stearoyl-CoA | lipid particle | 6.2.1.3 | FAA4 [YMR246W] or FAA1 [YOR317W] | 22345606
fatty-acid--CoA ligase (octadecenoate), lipid particle | CoA + ATP + oleate ⇌ diphosphate + AMP + oleoyl-CoA | lipid particle | 6.2.1.3 | FAA4 [YMR246W] or FAA1 [YOR317W] | 22345606
fatty-acid--CoA ligase (behenate), ER membrane | CoA + ATP + behenate ⇌ docosanoyl-CoA + AMP + diphosphate | endoplasmic reticulum membrane | - | FAT1 [YBR041W] | 22345606
fatty-acid--CoA ligase (lignoceric acid), ER membrane | CoA + ATP + lignoceric acid ⇌ tetracosanoyl-CoA + AMP + diphosphate | endoplasmic reticulum membrane | - | FAT1 [YBR041W] | 22345606
fatty-acid--CoA ligase (cerotic acid), ER membrane | CoA + ATP + cerotic acid ⇌ hexacosanoyl-CoA + AMP + diphosphate | endoplasmic reticulum membrane | - | FAT1 [YBR041W] | 22345606
fatty-acid--CoA ligase (behenate), lipid particle | CoA + ATP + behenate ⇌ diphosphate + AMP + docosanoyl-CoA | lipid particle | - | FAT1 [YBR041W] | 22345606
fatty-acid--CoA ligase (lignoceric acid), lipid particle | CoA + ATP + lignoceric acid ⇌ diphosphate + AMP + tetracosanoyl-CoA | lipid particle | - | FAT1 [YBR041W] | 22345606
fatty-acid--CoA ligase (cerotic acid), lipid particle | CoA + ATP + cerotic acid ⇌ diphosphate + AMP + hexacosanoyl-CoA | lipid particle | - | FAT1 [YBR041W] | 22345606
long-chain-fatty-acid---CoA ligase | ATP + CoA + (9Z,12Z)-octadecadienoate → AMP + diphosphate + trans-2,cis-9-octadecadienoyl-CoA | cytoplasm | 6.2.1.3 | FAA1 [YOR317W] or FAA2 [YER015W] or FAA4 [YMR246W] or FAA3 [YIL009W] | -

Genes: ACP1, BPL1, ACC1, FAS1, FAS2, FAA4, FAA1, FAT1, FAA2, FAA3